Fatty acid metabolism in an organism or community that the file does not name
Subsystem of model_Cparapsilosis_Clean (Jeong-Ih-Shin/polymicrobial-otitis-gem), a genome-scale metabolic model of an organism or community that the file does not name. It holds 82 reactions and 44 genes.

- C00007_Oxygen + 2 C00080_H+ + 2 C00999_Ferrocytochrome b5 + C02050_Linoleoyl-CoA <=> 2 C00001 + 2 C00996_Ferricytochrome b5 + C16162_(9Z,12Z,15Z)-Octadecatrienoyl-CoA in the mitochondria. Linoleoyl-CoA + 2 Ferrocytochrome b5 + Oxygen + 2 H+ <=> (9Z,12Z,15Z)-Octadecatrienoyl-CoA + 2 Ferricytochrome b5 + 2 H2O, encoded by CPAR2_801860. KEGG R12205.
- C00007_Oxygen + 2 C00999_Ferrocytochrome b5 + C02050_Linoleoyl-CoA + 2 C00080_H+ <=> 2 C00996_Ferricytochrome b5 + 2 C00001 + C16162_(9Z,12Z,15Z)-Octadecatrienoyl-CoA in the peroxisome. Linoleoyl-CoA + 2 Ferrocytochrome b5 + Oxygen + 2 H+ <=> (9Z,12Z,15Z)-Octadecatrienoyl-CoA + 2 Ferricytochrome b5 + 2 H2O, encoded by CPAR2_801860. KEGG R12205.
- C00154_Palmitoyl-CoA + C00001 <=> C00249_Hexadecanoic acid + C00010_CoA in the peroxisome. Palmitoyl-CoA + H2O <=> CoA + Hexadecanoic acid (EC 3.1.2.2), encoded by CPAR2_209830. KEGG R01274.
- C00002_ATP + C00249_Hexadecanoic acid + C00010_CoA => C00154_Palmitoyl-CoA + C00013_Diphosphate + C00020_AMP in the peroxisome. ATP + Hexadecanoic acid + CoA => AMP + Palmitoyl-CoA + Diphosphate (EC 6.2.1.3), encoded by CPAR2_805390 or CPAR2_102560 or CPAR2_805410 or CPAR2_102570 or CPAR2_807240 or CPAR2_500820 or CPAR2_701660 or CPAR2_102550 or CPAR2_807230 or CPAR2_805420 or CPAR2_805400 or CPAR2_200640. KEGG R01280.
- C04618_(3R)-3-Hydroxybutanoyl-[acyl-carrier protein] <=> C04246_But-2-enoyl-[acyl-carrier protein] + C00001 in the cytoplasmic. (3R)-3-Hydroxybutanoyl-[acyl-carrier protein] <=> But-2-enoyl-[acyl-carrier protein] + H2O (EC 2.3.1.86, 2.3.1.85, 4.2.1.59), encoded by CPAR2_302650 or CPAR2_302650 or CPAR2_807400. KEGG R04428.
- C00154_Palmitoyl-CoA + C00001 <=> C00010_CoA + C00249_Hexadecanoic acid in the cytoplasmic. Palmitoyl-CoA + H2O <=> CoA + Hexadecanoic acid (EC 3.1.2.22), encoded by CPAR2_104150. KEGG R01274.
- C00229_Acyl-carrier protein + C00083_Malonyl-CoA <=> C00010_CoA + C01209_Malonyl-[acyl-carrier protein] in the cytoplasmic. Malonyl-CoA + Acyl-carrier protein <=> CoA + Malonyl-[acyl-carrier protein] (EC 2.3.1.39), encoded by CPAR2_204700 or CPAR2_302650. KEGG R01626.
- C05764_Hexadecanoyl-[acp] + C00010_CoA <=> C00229_Acyl-carrier protein + C00154_Palmitoyl-CoA in the cytoplasmic. Hexadecanoyl-[acp] + CoA <=> Palmitoyl-CoA + Acyl-carrier protein (EC 2.3.1.86), encoded by CPAR2_807400 or CPAR2_302650. KEGG R10700.
- C00154_Palmitoyl-CoA + C00016_FAD <=> C05272_trans-Hexadec-2-enoyl-CoA + C01352_FADH2 in the cytoplasmic. Palmitoyl-CoA + FAD <=> trans-Hexadec-2-enoyl-CoA + FADH2 (EC 1.3.8.7, 1.3.8.8, 1.3.8.9, 1.3.3.6), encoded by CPAR2_807710 or CPAR2_807700 or CPAR2_807600 or CPAR2_807720. KEGG R01279.
- C00016_FAD + C05270_Hexanoyl-CoA <=> C05271_trans-Hex-2-enoyl-CoA + C01352_FADH2 in the cytoplasmic. Hexanoyl-CoA + FAD <=> trans-Hex-2-enoyl-CoA + FADH2 (EC 1.3.8.1, 1.3.8.7, 1.3.8.8, 1.3.3.6), encoded by CPAR2_807600 or CPAR2_807720 or CPAR2_807710 or CPAR2_807700. KEGG R04751.
- C00877_Crotonoyl-CoA + C01352_FADH2 => C00136_Butanoyl-CoA + C00016_FAD in the cytoplasmic. FADH2 + Crotonoyl-CoA => Butanoyl-CoA + FAD (EC 1.3.8.1, 1.3.8.7, 1.3.3.6), encoded by CPAR2_807720 or CPAR2_807600 or CPAR2_807710 or CPAR2_807700. KEGG R01175.
- C00016_FAD + C01944_Octanoyl-CoA <=> C05276_trans-Oct-2-enoyl-CoA + C01352_FADH2 in the cytoplasmic. Octanoyl-CoA + FAD <=> trans-Oct-2-enoyl-CoA + FADH2 (EC 1.3.8.7, 1.3.8.8, 1.3.3.6), encoded by CPAR2_807600 or CPAR2_807700 or CPAR2_807720 or CPAR2_807710. KEGG R03777.
- C02593_Tetradecanoyl-CoA + C00016_FAD <=> C05273_trans-Tetradec-2-enoyl-CoA + C01352_FADH2 in the cytoplasmic. Tetradecanoyl-CoA + FAD <=> trans-Tetradec-2-enoyl-CoA + FADH2 (EC 1.3.8.7, 1.3.8.8, 1.3.8.9, 1.3.3.6), encoded by CPAR2_807700 or CPAR2_807600 or CPAR2_807720 or CPAR2_807710. KEGG R03990.
- C05274_Decanoyl-CoA + C00016_FAD <=> C05275_trans-Dec-2-enoyl-CoA + C01352_FADH2 in the cytoplasmic. Decanoyl-CoA + FAD <=> trans-Dec-2-enoyl-CoA + FADH2 (EC 1.3.8.7, 1.3.8.8, 1.3.3.6), encoded by CPAR2_807700 or CPAR2_807600 or CPAR2_807720 or CPAR2_807710. KEGG R04754.
- C01832_Lauroyl-CoA + C00016_FAD <=> C03221_2-trans-Dodecenoyl-CoA + C01352_FADH2 in the cytoplasmic. Lauroyl-CoA + FAD <=> 2-trans-Dodecenoyl-CoA + FADH2 (EC 1.3.8.7, 1.3.8.8, 1.3.3.6), encoded by CPAR2_807710 or CPAR2_807600 or CPAR2_807720 or CPAR2_807700. KEGG R03857.
- C01832_Lauroyl-CoA + C00006_NADP+ <=> C00005_NADPH + C03221_2-trans-Dodecenoyl-CoA + C00080_H+ in the cytoplasmic. Lauroyl-CoA + NADP+ <=> 2-trans-Dodecenoyl-CoA + NADPH + H+ (EC 1.3.1.8), no gene assigned. KEGG R03856.
- C04688_(3R)-3-Hydroxytetradecanoyl-[acyl-carrier protein] + C00006_NADP+ <=> C05759_3-Oxotetradecanoyl-[acp] + C00005_NADPH + C00080_H+ in the cytoplasmic. (3R)-3-Hydroxytetradecanoyl-[acyl-carrier protein] + NADP+ <=> 3-Oxotetradecanoyl-[acp] + NADPH + H+ (EC 1.1.1.100, 2.3.1.86, 2.3.1.85), encoded by CPAR2_105380 or CPAR2_807400 or CPAR2_803490 or CPAR2_302650 or CPAR2_807400. KEGG R04566.
- C04246_But-2-enoyl-[acyl-carrier protein] + C00005_NADPH + C00080_H+ => C05745_Butyryl-[acp] + C00006_NADP+ in the cytoplasmic. Butyryl-[acp] + NADP+ => But-2-enoyl-[acyl-carrier protein] + NADPH + H+ (EC 1.3.1.104, 1.3.1.39, 2.3.1.86, 2.3.1.85, 1.3.1.10), encoded by CPAR2_504100 or CPAR2_807400 or CPAR2_302650 or CPAR2_804560. KEGG R04430.
- C00006_NADP+ + C05757_(R)-3-Hydroxydodecanoyl-[acp] <=> C05756_3-Oxododecanoyl-[acp] + C00005_NADPH + C00080_H+ in the cytoplasmic. (R)-3-Hydroxydodecanoyl-[acp] + NADP+ <=> 3-Oxododecanoyl-[acp] + NADPH + H+ (EC 1.1.1.100, 2.3.1.86, 2.3.1.85), encoded by CPAR2_105380 or CPAR2_807400 or CPAR2_302650 or CPAR2_807400 or CPAR2_803490. KEGG R04964.
- C04618_(3R)-3-Hydroxybutanoyl-[acyl-carrier protein] + C00006_NADP+ <=> C00005_NADPH + C05744_Acetoacetyl-[acp] + C00080_H+ in the cytoplasmic. (3R)-3-Hydroxybutanoyl-[acyl-carrier protein] + NADP+ <=> Acetoacetyl-[acp] + NADPH + H+ (EC 1.1.1.100, 2.3.1.86, 2.3.1.85), encoded by CPAR2_302650 or CPAR2_803490 or CPAR2_807400 or CPAR2_807400 or CPAR2_105380. KEGG R04533.
- C04620_(3R)-3-Hydroxyoctanoyl-[acyl-carrier protein] + C00006_NADP+ <=> C05750_3-Oxooctanoyl-[acp] + C00005_NADPH + C00080_H+ in the cytoplasmic. (3R)-3-Hydroxyoctanoyl-[acyl-carrier protein] + NADP+ <=> 3-Oxooctanoyl-[acp] + NADPH + H+ (EC 1.1.1.100, 2.3.1.86, 2.3.1.85), encoded by CPAR2_803490 or CPAR2_807400 or CPAR2_302650 or CPAR2_105380 or CPAR2_807400. KEGG R04536.
- C05274_Decanoyl-CoA + C00006_NADP+ <=> C00005_NADPH + C00080_H+ + C05275_trans-Dec-2-enoyl-CoA in the cytoplasmic. Decanoyl-CoA + NADP+ <=> trans-Dec-2-enoyl-CoA + NADPH + H+ (EC 1.1.1.35, 1.1.1.211), no gene assigned. KEGG R04753.
- C00005_NADPH + C05754_trans-Dec-2-enoyl-[acp] + C00080_H+ => C05755_Decanoyl-[acp] + C00006_NADP+ in the cytoplasmic. Decanoyl-[acp] + NADP+ => trans-Dec-2-enoyl-[acp] + NADPH + H+ (EC 1.3.1.104, 1.3.1.39, 2.3.1.86, 2.3.1.85, 1.3.1.10), encoded by CPAR2_807400 or CPAR2_804560 or CPAR2_302650 or CPAR2_504100. KEGG R04962.
- C05747_(R)-3-Hydroxyhexanoyl-[acp] + C00006_NADP+ <=> C00005_NADPH + C05746_3-Oxohexanoyl-[acp] + C00080_H+ in the cytoplasmic. (R)-3-Hydroxyhexanoyl-[acp] + NADP+ <=> 3-Oxohexanoyl-[acp] + NADPH + H+ (EC 1.1.1.100, 2.3.1.86, 2.3.1.85), encoded by CPAR2_302650 or CPAR2_105380 or CPAR2_807400 or CPAR2_807400 or CPAR2_803490. KEGG R04953.
- C00005_NADPH + C00080_H+ + C05758_trans-Dodec-2-enoyl-[acp] => C05223_Dodecanoyl-[acyl-carrier protein] + C00006_NADP+ in the cytoplasmic. Dodecanoyl-[acyl-carrier protein] + NADP+ => trans-Dodec-2-enoyl-[acp] + NADPH + H+ (EC 1.3.1.104, 1.3.1.39, 2.3.1.86, 2.3.1.85, 1.3.1.10), encoded by CPAR2_804560 or CPAR2_504100 or CPAR2_807400 or CPAR2_302650. KEGG R04725.
- C00006_NADP+ + C04633_(3R)-3-Hydroxypalmitoyl-[acyl-carrier protein] <=> C00005_NADPH + C05762_3-Oxohexadecanoyl-[acp] + C00080_H+ in the cytoplasmic. (3R)-3-Hydroxypalmitoyl-[acyl-carrier protein] + NADP+ <=> 3-Oxohexadecanoyl-[acp] + NADPH + H+ (EC 1.1.1.100, 2.3.1.86, 2.3.1.85), encoded by CPAR2_105380 or CPAR2_302650 or CPAR2_807400 or CPAR2_807400 or CPAR2_803490. KEGG R04543.
- C16219_3-Oxostearoyl-[acp] + C00005_NADPH + C00080_H+ <=> C16220_(R)-3-Hydroxyoctadecanoyl-[acp] + C00006_NADP+ in the cytoplasmic. 3-Oxostearoyl-[acp] + NADPH + H+ <=> (R)-3-Hydroxyoctadecanoyl-[acp] + NADP+ (EC 1.1.1.100), encoded by CPAR2_105380 or CPAR2_807400 or CPAR2_803490. KEGG R07763.
- C00006_NADP+ + C01944_Octanoyl-CoA <=> C05276_trans-Oct-2-enoyl-CoA + C00005_NADPH + C00080_H+ in the cytoplasmic. Octanoyl-CoA + NADP+ <=> trans-Oct-2-enoyl-CoA + NADPH + H+ (EC 1.3.1.8), no gene assigned. KEGG R03776.
- C00005_NADPH + C16218_(2E)-Octadecenoyl-CoA + C00080_H+ <=> C00412_Stearoyl-CoA + C00006_NADP+ in the cytoplasmic. (2E)-Octadecenoyl-CoA + NADPH + H+ <=> Stearoyl-CoA + NADP+ (EC 1.3.1.93), encoded by CPAR2_110100. KEGG R07761.
- C00005_NADPH + C05271_trans-Hex-2-enoyl-CoA + C00080_H+ <=> C00006_NADP+ + C05270_Hexanoyl-CoA in the cytoplasmic. trans-Hex-2-enoyl-CoA + NADPH + H+ <=> Hexanoyl-CoA + NADP+ (EC 1.3.1.8), no gene assigned. KEGG R06985.
- C00005_NADPH + C16216_3-Oxostearoyl-CoA + C00080_H+ <=> C16217_3-Hydroxyoctadecanoyl-CoA + C00006_NADP+ in the cytoplasmic. 3-Oxostearoyl-CoA + NADPH + H+ <=> 3-Hydroxyoctadecanoyl-CoA + NADP+ (EC 1.1.1.330), encoded by CPAR2_205030. KEGG R07759.
- C00154_Palmitoyl-CoA + C00006_NADP+ <=> C00005_NADPH + C00080_H+ + C05272_trans-Hexadec-2-enoyl-CoA in the cytoplasmic. Palmitoyl-CoA + NADP+ <=> trans-Hexadec-2-enoyl-CoA + NADPH + H+ (EC 1.3.1.8), no gene assigned. KEGG R01278.
- C00005_NADPH + C00080_H+ + C05748_trans-Hex-2-enoyl-[acp] => C05749_Hexanoyl-[acp] + C00006_NADP+ in the cytoplasmic. Hexanoyl-[acp] + NADP+ => trans-Hex-2-enoyl-[acp] + NADPH + H+ (EC 1.3.1.104, 1.3.1.39, 2.3.1.86, 2.3.1.85, 1.3.1.10), encoded by CPAR2_807400 or CPAR2_504100 or CPAR2_302650 or CPAR2_804560. KEGG R04956.
- C02593_Tetradecanoyl-CoA + C00006_NADP+ <=> C05273_trans-Tetradec-2-enoyl-CoA + C00005_NADPH + C00080_H+ in the cytoplasmic. Tetradecanoyl-CoA + NADP+ <=> trans-Tetradec-2-enoyl-CoA + NADPH + H+ (EC 1.3.1.8), no gene assigned. KEGG R03989.
- C00005_NADPH + C00080_H+ + C05751_trans-Oct-2-enoyl-[acp] => C05752_Octanoyl-[acp] + C00006_NADP+ in the cytoplasmic. Octanoyl-[acp] + NADP+ => trans-Oct-2-enoyl-[acp] + NADPH + H+ (EC 1.3.1.104, 1.3.1.39, 2.3.1.86, 2.3.1.85, 1.3.1.10), encoded by CPAR2_804560 or CPAR2_504100 or CPAR2_302650 or CPAR2_807400. KEGG R04959.
- C00006_NADP+ + C04619_(3R)-3-Hydroxydecanoyl-[acyl-carrier protein] <=> C00005_NADPH + C00080_H+ + C05753_3-Oxodecanoyl-[acp] in the cytoplasmic. (3R)-3-Hydroxydecanoyl-[acyl-carrier protein] + NADP+ <=> 3-Oxodecanoyl-[acp] + NADPH (EC 1.1.1.100, 2.3.1.86, 2.3.1.85), encoded by CPAR2_302650 or CPAR2_803490 or CPAR2_105380 or CPAR2_807400 or CPAR2_807400. KEGG R04534.
- C00005_NADPH + C00080_H+ + C05763_trans-Hexadec-2-enoyl-[acp] => C05764_Hexadecanoyl-[acp] + C00006_NADP+ in the cytoplasmic. Hexadecanoyl-[acp] + NADP+ => trans-Hexadec-2-enoyl-[acp] + NADPH + H+ (EC 1.3.1.104, 1.3.1.39, 2.3.1.86, 2.3.1.85, 1.3.1.10), encoded by CPAR2_807400 or CPAR2_504100 or CPAR2_804560 or CPAR2_302650. KEGG R04970.
- C05764_Hexadecanoyl-[acp] + C00001 <=> C00229_Acyl-carrier protein + C00249_Hexadecanoic acid in the cytoplasmic. Hexadecanoyl-[acp] + H2O <=> Acyl-carrier protein + Hexadecanoic acid (EC 3.1.2.14, 2.3.1.85), encoded by CPAR2_302650. KEGG R01706.
- C05764_Hexadecanoyl-[acp] + C01209_Malonyl-[acyl-carrier protein] <=> C16219_3-Oxostearoyl-[acp] + C00229_Acyl-carrier protein + C00011 in the cytoplasmic. Hexadecanoyl-[acp] + Malonyl-[acyl-carrier protein] <=> 3-Oxostearoyl-[acp] + Acyl-carrier protein + CO2 (EC 2.3.1.199, 2.3.1.179), encoded by CPAR2_211750 or CPAR2_807310 or CPAR2_201340. KEGG R07762.
- C00154_Palmitoyl-CoA + C00083_Malonyl-CoA <=> C00010_CoA + C16216_3-Oxostearoyl-CoA + C00011 in the cytoplasmic. Malonyl-CoA + Palmitoyl-CoA <=> 3-Oxostearoyl-CoA + CoA + CO2 (EC 2.3.1.199), encoded by CPAR2_201340 or CPAR2_807310 or CPAR2_211750. KEGG R07758.
- C00024_Acetyl-CoA + C02593_Tetradecanoyl-CoA <=> C00010_CoA + C05259_3-Oxopalmitoyl-CoA in the cytoplasmic. Tetradecanoyl-CoA + Acetyl-CoA <=> CoA + 3-Oxopalmitoyl-CoA (EC 2.3.1.155, 2.3.1.16), encoded by CPAR2_800020 or CPAR2_503690 or CPAR2_212970. KEGG R03991.
- C00024_Acetyl-CoA + C16173_(4Z,7Z,10Z,13Z,16Z)-Docosapentaenoyl-CoA <=> C00010_CoA + C16389_(6Z,9Z,12Z,15Z,18Z)-3-Oxotetracosapentaenoyl-CoA in the cytoplasmic. (4Z,7Z,10Z,13Z,16Z)-Docosapentaenoyl-CoA + Acetyl-CoA <=> CoA + (6Z,9Z,12Z,15Z,18Z)-3-Oxotetracosapentaenoyl-CoA (EC 2.3.1.176, 2.3.1.16), encoded by CPAR2_212970 or CPAR2_800020 or CPAR2_503690. KEGG R07953.
- C00024_Acetyl-CoA + C01944_Octanoyl-CoA <=> C00010_CoA + C05265_3-Oxodecanoyl-CoA in the cytoplasmic. Octanoyl-CoA + Acetyl-CoA <=> CoA + 3-Oxodecanoyl-CoA (EC 2.3.1.16), encoded by CPAR2_503690 or CPAR2_212970 or CPAR2_800020. KEGG R03778.
- C00024_Acetyl-CoA + C00136_Butanoyl-CoA <=> C00010_CoA + C05269_3-Oxohexanoyl-CoA in the cytoplasmic. Acetyl-CoA + Butanoyl-CoA <=> CoA + 3-Oxohexanoyl-CoA (EC 1.3.8.1), no gene assigned. KEGG R01177.
- 2 C00024_Acetyl-CoA <=> C00010_CoA + C00332_Acetoacetyl-CoA in the cytoplasmic. 2 Acetyl-CoA <=> CoA + Acetoacetyl-CoA (EC 2.3.1.9, 2.3.1.16), encoded by CPAR2_800020 or CPAR2_212810 or CPAR2_503690 or CPAR2_212970. KEGG R00238.
- C00024_Acetyl-CoA + C01832_Lauroyl-CoA <=> C05261_3-Oxotetradecanoyl-CoA + C00010_CoA in the cytoplasmic. Lauroyl-CoA + Acetyl-CoA <=> CoA + 3-Oxotetradecanoyl-CoA (EC 2.3.1.16), encoded by CPAR2_212970 or CPAR2_800020 or CPAR2_503690. KEGG R03858.
- C00024_Acetyl-CoA + C00229_Acyl-carrier protein <=> C03939_Acetyl-[acyl-carrier protein] + C00010_CoA in the cytoplasmic. Acetyl-CoA + Acyl-carrier protein <=> CoA + Acetyl-[acyl-carrier protein] (EC 2.3.1.86, 2.3.1.85, 2.3.1.38), encoded by CPAR2_302650 or CPAR2_807400 or CPAR2_302650. KEGG R01624.
- C00024_Acetyl-CoA + C05270_Hexanoyl-CoA <=> C00010_CoA + C05267_3-Oxooctanoyl-CoA in the cytoplasmic. Hexanoyl-CoA + Acetyl-CoA <=> CoA + 3-Oxooctanoyl-CoA (EC 2.3.1.16), encoded by CPAR2_212970 or CPAR2_800020 or CPAR2_503690. KEGG R04747.
- C00024_Acetyl-CoA + C05274_Decanoyl-CoA <=> C05263_3-Oxododecanoyl-CoA + C00010_CoA in the cytoplasmic. Decanoyl-CoA + Acetyl-CoA <=> CoA + 3-Oxododecanoyl-CoA (EC 1.1.1.35, 1.1.1.211), no gene assigned. KEGG R04742.
- C00002_ATP + C00010_CoA + C00249_Hexadecanoic acid => C00020_AMP + C00154_Palmitoyl-CoA + C00013_Diphosphate in the cytoplasmic. ATP + Hexadecanoic acid + CoA => AMP + Palmitoyl-CoA + Diphosphate (EC 6.2.1.3), encoded by CPAR2_102550 or CPAR2_805390 or CPAR2_500820 or CPAR2_807230 or CPAR2_805410 or CPAR2_805400 or CPAR2_805420 or CPAR2_102570 or CPAR2_200640 or CPAR2_701660 or CPAR2_807240 or CPAR2_102560. KEGG R01280.
- C00024_Acetyl-CoA + C16169_(4Z,7Z,10Z,13Z,16Z,19Z)-Docosahexaenoyl-CoA <=> C00010_CoA + C16376_(6Z,9Z,12Z,15Z,18Z,21Z)-3-Oxotetracosahexaenoyl-CoA in the cytoplasmic. (4Z,7Z,10Z,13Z,16Z,19Z)-Docosahexaenoyl-CoA + Acetyl-CoA <=> CoA + (6Z,9Z,12Z,15Z,18Z,21Z)-3-Oxotetracosahexaenoyl-CoA (EC 2.3.1.176, 2.3.1.16), encoded by CPAR2_503690 or CPAR2_800020 or CPAR2_212970. KEGG R07937.
- C03939_Acetyl-[acyl-carrier protein] + C01209_Malonyl-[acyl-carrier protein] => C00229_Acyl-carrier protein + C05744_Acetoacetyl-[acp] + C00011 in the cytoplasmic. Acetyl-[acyl-carrier protein] + Malonyl-[acyl-carrier protein] => Acetoacetyl-[acp] + CO2 + Acyl-carrier protein (EC 2.3.1.179, 2.3.1.86, 2.3.1.85), encoded by CPAR2_807400 or CPAR2_302650. KEGG R04355.
- C05760_trans-Tetradec-2-enoyl-[acp] + C00005_NADPH + C00080_H+ => C00006_NADP+ + C05761_Tetradecanoyl-[acp] in the cytoplasmic. Tetradecanoyl-[acp] + NADP+ => trans-Tetradec-2-enoyl-[acp] + NADPH + H+ (EC 1.3.1.104, 1.3.1.39, 2.3.1.86, 2.3.1.85, 1.3.1.10), encoded by CPAR2_807400 or CPAR2_302650 or CPAR2_804560 or CPAR2_504100. KEGG R04967.
- C01209_Malonyl-[acyl-carrier protein] + C05761_Tetradecanoyl-[acp] => C00229_Acyl-carrier protein + C05762_3-Oxohexadecanoyl-[acp] + C00011 in the cytoplasmic. Tetradecanoyl-[acp] + Malonyl-[acyl-carrier protein] => 3-Oxohexadecanoyl-[acp] + CO2 + Acyl-carrier protein (EC 2.3.1.179, 2.3.1.86, 2.3.1.85), encoded by CPAR2_807400 or CPAR2_302650. KEGG R04968.
- C00004_NADH + C00080_H+ + C05748_trans-Hex-2-enoyl-[acp] => C05749_Hexanoyl-[acp] + C00003_NAD+ in the cytoplasmic. Hexanoyl-[acp] + NAD+ => trans-Hex-2-enoyl-[acp] + NADH + H+ (EC 1.3.1.9), encoded by CPAR2_302650. KEGG R04955.
- C00004_NADH + C00080_H+ + C16221_(2E)-Octadecenoyl-[acp] <=> C04088_Octadecanoyl-[acyl-carrier protein] + C00003_NAD+ in the cytoplasmic. (2E)-Octadecenoyl-[acp] + NADH + H+ <=> Octadecanoyl-[acyl-carrier protein] + NAD+ (EC 1.3.1.9), encoded by CPAR2_302650. KEGG R07765.
- C05749_Hexanoyl-[acp] + C01209_Malonyl-[acyl-carrier protein] => C05750_3-Oxooctanoyl-[acp] + C00229_Acyl-carrier protein + C00011 in the cytoplasmic. Hexanoyl-[acp] + Malonyl-[acyl-carrier protein] => 3-Oxooctanoyl-[acp] + CO2 + Acyl-carrier protein (EC 2.3.1.179, 2.3.1.86, 2.3.1.85), encoded by CPAR2_807400 or CPAR2_302650. KEGG R04957.
- C00004_NADH + C00080_H+ + C05763_trans-Hexadec-2-enoyl-[acp] => C05764_Hexadecanoyl-[acp] + C00003_NAD+ in the cytoplasmic. Hexadecanoyl-[acp] + NAD+ => trans-Hexadec-2-enoyl-[acp] + NADH + H+ (EC 1.3.1.9), encoded by CPAR2_302650. KEGG R04969.
- C00004_NADH + C00080_H+ + C05751_trans-Oct-2-enoyl-[acp] => C05752_Octanoyl-[acp] + C00003_NAD+ in the cytoplasmic. Octanoyl-[acp] + NAD+ => trans-Oct-2-enoyl-[acp] + NADH + H+ (EC 1.3.1.9), encoded by CPAR2_302650. KEGG R04958.
- C05752_Octanoyl-[acp] + C01209_Malonyl-[acyl-carrier protein] => C00229_Acyl-carrier protein + C05753_3-Oxodecanoyl-[acp] + C00011 in the cytoplasmic. Octanoyl-[acp] + Malonyl-[acyl-carrier protein] => 3-Oxodecanoyl-[acp] + CO2 + Acyl-carrier protein (EC 2.3.1.179, 2.3.1.86, 2.3.1.85), encoded by CPAR2_807400 or CPAR2_302650. KEGG R04960.
- C00412_Stearoyl-CoA + C00007_Oxygen + 2 C00080_H+ + 2 C00999_Ferrocytochrome b5 <=> 2 C00996_Ferricytochrome b5 + C00510_Oleoyl-CoA + 2 C00001 in the cytoplasmic. Stearoyl-CoA + 2 Ferrocytochrome b5 + Oxygen + 2 H+ <=> Oleoyl-CoA + 2 Ferricytochrome b5 + 2 H2O (EC 1.14.19.1), encoded by CPAR2_206900 or CPAR2_406570. KEGG R02222.
- C05747_(R)-3-Hydroxyhexanoyl-[acp] <=> C05748_trans-Hex-2-enoyl-[acp] + C00001 in the cytoplasmic. (R)-3-Hydroxyhexanoyl-[acp] <=> trans-Hex-2-enoyl-[acp] + H2O (EC 2.3.1.86, 2.3.1.85, 4.2.1.59), encoded by CPAR2_302650 or CPAR2_807400 or CPAR2_302650. KEGG R04954.
- C04633_(3R)-3-Hydroxypalmitoyl-[acyl-carrier protein] <=> C05763_trans-Hexadec-2-enoyl-[acp] + C00001 in the cytoplasmic. (3R)-3-Hydroxypalmitoyl-[acyl-carrier protein] <=> trans-Hexadec-2-enoyl-[acp] + H2O (EC 2.3.1.86, 2.3.1.85, 4.2.1.59), encoded by CPAR2_302650 or CPAR2_807400 or CPAR2_302650. KEGG R04544.
- C16388_(3R,6Z,9Z,12Z,15Z,18Z)-3-Hydroxytetracosapentaenoyl-CoA <=> C16387_(2E,6Z,9Z,12Z,15Z,18Z)-Tetracosahexaenoyl-CoA + C00001 in the cytoplasmic. (3R,6Z,9Z,12Z,15Z,18Z)-3-Hydroxytetracosapentaenoyl-CoA <=> (2E,6Z,9Z,12Z,15Z,18Z)-Tetracosahexaenoyl-CoA + H2O (EC 4.2.1.119), encoded by CPAR2_503040. KEGG R07951.
- C16217_3-Hydroxyoctadecanoyl-CoA <=> C16218_(2E)-Octadecenoyl-CoA + C00001 in the cytoplasmic. 3-Hydroxyoctadecanoyl-CoA <=> (2E)-Octadecenoyl-CoA + H2O (EC 4.2.1.134), encoded by CPAR2_704270 or CPAR2_704290 or CPAR2_203400. KEGG R07760.
- C00007_Oxygen + C02050_Linoleoyl-CoA + 2 C00080_H+ + 2 C00999_Ferrocytochrome b5 <=> C16162_(9Z,12Z,15Z)-Octadecatrienoyl-CoA + 2 C00996_Ferricytochrome b5 + 2 C00001 in the cytoplasmic. Linoleoyl-CoA + 2 Ferrocytochrome b5 + Oxygen + 2 H+ <=> (9Z,12Z,15Z)-Octadecatrienoyl-CoA + 2 Ferricytochrome b5 + 2 H2O, encoded by CPAR2_801860. KEGG R12205.
- C04620_(3R)-3-Hydroxyoctanoyl-[acyl-carrier protein] <=> C05751_trans-Oct-2-enoyl-[acp] + C00001 in the cytoplasmic. (3R)-3-Hydroxyoctanoyl-[acyl-carrier protein] <=> trans-Oct-2-enoyl-[acp] + H2O (EC 2.3.1.86, 2.3.1.85, 4.2.1.59), encoded by CPAR2_302650 or CPAR2_807400 or CPAR2_302650. KEGG R04537.
- C04619_(3R)-3-Hydroxydecanoyl-[acyl-carrier protein] <=> C05754_trans-Dec-2-enoyl-[acp] + C00001 in the cytoplasmic. (3R)-3-Hydroxydecanoyl-[acyl-carrier protein] <=> trans-Dec-2-enoyl-[acp] + H2O (EC 2.3.1.86, 2.3.1.85, 4.2.1.59), encoded by CPAR2_807400 or CPAR2_302650 or CPAR2_302650. KEGG R04535.
- C00007_Oxygen + 2 C00080_H+ + C00510_Oleoyl-CoA + 2 C00999_Ferrocytochrome b5 <=> 2 C00996_Ferricytochrome b5 + C02050_Linoleoyl-CoA + 2 C00001 in the cytoplasmic. Oleoyl-CoA + 2 Ferrocytochrome b5 + Oxygen + 2 H+ <=> Linoleoyl-CoA + 2 Ferricytochrome b5 + 2 H2O (EC 1.14.19.6), encoded by CPAR2_603730. KEGG R11043.
- C05757_(R)-3-Hydroxydodecanoyl-[acp] <=> C05758_trans-Dodec-2-enoyl-[acp] + C00001 in the cytoplasmic. (R)-3-Hydroxydodecanoyl-[acp] <=> trans-Dodec-2-enoyl-[acp] + H2O (EC 2.3.1.86, 2.3.1.85, 4.2.1.59), encoded by CPAR2_807400 or CPAR2_302650 or CPAR2_302650. KEGG R04965.
- C04688_(3R)-3-Hydroxytetradecanoyl-[acyl-carrier protein] <=> C05760_trans-Tetradec-2-enoyl-[acp] + C00001 in the cytoplasmic. (3R)-3-Hydroxytetradecanoyl-[acyl-carrier protein] <=> trans-Tetradec-2-enoyl-[acp] + H2O (EC 2.3.1.86, 2.3.1.85, 4.2.1.59), encoded by CPAR2_302650 or CPAR2_807400 or CPAR2_302650. KEGG R04568.
- C16375_(3R,6Z,9Z,12Z,15Z,18Z,21Z)-3-Hydroxytetracosahexaenoyl-CoA <=> C16374_(2E,6Z,9Z,12Z,15Z,18Z,21Z)-Tetracosaheptaenoyl-CoA + C00001 in the cytoplasmic. (3R,6Z,9Z,12Z,15Z,18Z,21Z)-3-Hydroxytetracosahexaenoyl-CoA <=> (2E,6Z,9Z,12Z,15Z,18Z,21Z)-Tetracosaheptaenoyl-CoA + H2O, no gene assigned. KEGG R07935.
- C00007_Oxygen + C16168_(6Z,9Z,12Z,15Z,18Z,21Z)-Tetracosahexaenoyl-CoA <=> C00027_Hydrogen peroxide + C16374_(2E,6Z,9Z,12Z,15Z,18Z,21Z)-Tetracosaheptaenoyl-CoA in the cytoplasmic. (6Z,9Z,12Z,15Z,18Z,21Z)-Tetracosahexaenoyl-CoA + Oxygen <=> (2E,6Z,9Z,12Z,15Z,18Z,21Z)-Tetracosaheptaenoyl-CoA + Hydrogen peroxide (EC 1.3.3.6), encoded by CPAR2_807720 or CPAR2_807700 or CPAR2_807710 or CPAR2_807600. KEGG R07934.
- C00007_Oxygen + C16172_(6Z,9Z,12Z,15Z,18Z)-Tetracosapentaenoyl-CoA <=> C00027_Hydrogen peroxide + C16387_(2E,6Z,9Z,12Z,15Z,18Z)-Tetracosahexaenoyl-CoA in the cytoplasmic. (6Z,9Z,12Z,15Z,18Z)-Tetracosapentaenoyl-CoA + Oxygen <=> (2E,6Z,9Z,12Z,15Z,18Z)-Tetracosahexaenoyl-CoA + Hydrogen peroxide, no gene assigned. KEGG R07950.
- C05760_trans-Tetradec-2-enoyl-[acp] + C00004_NADH + C00080_H+ => C00003_NAD+ + C05761_Tetradecanoyl-[acp] in the cytoplasmic. Tetradecanoyl-[acp] + NAD+ => trans-Tetradec-2-enoyl-[acp] + NADH + H+ (EC 1.3.1.9), encoded by CPAR2_302650. KEGG R04966.
- C00004_NADH + C00080_H+ + C05758_trans-Dodec-2-enoyl-[acp] => C00003_NAD+ + C05223_Dodecanoyl-[acyl-carrier protein] in the cytoplasmic. Dodecanoyl-[acyl-carrier protein] + NAD+ => trans-Dodec-2-enoyl-[acp] + NADH + H+ (EC 1.3.1.9), encoded by CPAR2_302650. KEGG R04724.
- C01209_Malonyl-[acyl-carrier protein] + C05223_Dodecanoyl-[acyl-carrier protein] => C05759_3-Oxotetradecanoyl-[acp] + C00229_Acyl-carrier protein + C00011 in the cytoplasmic. Dodecanoyl-[acyl-carrier protein] + Malonyl-[acyl-carrier protein] => 3-Oxotetradecanoyl-[acp] + CO2 + Acyl-carrier protein (EC 2.3.1.179, 2.3.1.86, 2.3.1.85), encoded by CPAR2_302650 or CPAR2_807400. KEGG R04726.
- C05754_trans-Dec-2-enoyl-[acp] + C00004_NADH + C00080_H+ => C00003_NAD+ + C05755_Decanoyl-[acp] in the cytoplasmic. Decanoyl-[acp] + NAD+ => trans-Dec-2-enoyl-[acp] + NADH + H+ (EC 1.3.1.9), encoded by CPAR2_302650. KEGG R04961.
- C01209_Malonyl-[acyl-carrier protein] + C05755_Decanoyl-[acp] => C05756_3-Oxododecanoyl-[acp] + C00229_Acyl-carrier protein + C00011 in the cytoplasmic. Decanoyl-[acp] + Malonyl-[acyl-carrier protein] => 3-Oxododecanoyl-[acp] + CO2 + Acyl-carrier protein (EC 2.3.1.179, 2.3.1.86, 2.3.1.85), encoded by CPAR2_807400 or CPAR2_302650. KEGG R04963.
- C00024_Acetyl-CoA + C00002_ATP + C00080_H+ + C00288_HCO3- => C00008_ADP + C00009_Orthophosphate + C00083_Malonyl-CoA in the cytoplasmic. ATP + Acetyl-CoA + HCO3- => ADP + Orthophosphate + Malonyl-CoA (EC 6.4.1.2), encoded by CPAR2_804060 or CPAR2_105520. KEGG R00742.
- C04246_But-2-enoyl-[acyl-carrier protein] + C00004_NADH + C00080_H+ => C00003_NAD+ + C05745_Butyryl-[acp] in the cytoplasmic. Butyryl-[acp] + NAD+ => But-2-enoyl-[acyl-carrier protein] + NADH + H+ (EC 1.3.1.9), encoded by CPAR2_302650. KEGG R04429.
- C01209_Malonyl-[acyl-carrier protein] + C05745_Butyryl-[acp] => C00229_Acyl-carrier protein + C05746_3-Oxohexanoyl-[acp] + C00011 in the cytoplasmic. Butyryl-[acp] + Malonyl-[acyl-carrier protein] => 3-Oxohexanoyl-[acp] + CO2 + Acyl-carrier protein (EC 2.3.1.179, 2.3.1.86, 2.3.1.85), encoded by CPAR2_807400 or CPAR2_302650. KEGG R04952.

Genes: CPAR2_807400, CPAR2_302650, CPAR2_801860, CPAR2_105380, CPAR2_803490, CPAR2_209830, CPAR2_504100, CPAR2_804560, CPAR2_204700, CPAR2_807600, CPAR2_807720, CPAR2_807710, CPAR2_807700, CPAR2_104150, CPAR2_211750, CPAR2_807310, CPAR2_201340, CPAR2_800020, CPAR2_503690, CPAR2_212970, CPAR2_503040, CPAR2_206900, CPAR2_406570, CPAR2_704270, CPAR2_704290, CPAR2_203400, CPAR2_110100, CPAR2_804060, CPAR2_105520, CPAR2_205030, CPAR2_212810, CPAR2_805390, CPAR2_102560, CPAR2_805410, CPAR2_102570, CPAR2_807240, CPAR2_500820, CPAR2_701660, CPAR2_102550, CPAR2_807230, CPAR2_805420, CPAR2_805400, CPAR2_200640, CPAR2_603730